One subsystem of filtered-Reactions.tbl (DriesClose/Validation-PaRMMoSaHN), a genome-scale metabolic model of an organism or community that the file does not name: 3 reactions and 1 gene.

1. L-Leucine:2-oxoglutarate aminotransferase, EC 2.6.1.42
   2-Oxoglutarate + L-Leucine <=> L-Glutamate + 4MOP  (cytosol)
   Genes: OCPOBL_25670
   KEGG R01090; MetaNetX MNXR96229

2. L-Valine:2-oxoglutarate aminotransferase, EC 2.6.1.42
   2-Oxoglutarate + L-Valine <=> L-Glutamate + 3-Methyl-2-oxobutanoate  (cytosol)
   Genes: OCPOBL_25670
   KEGG R01214; MetaNetX MNXR96230

3. L-Isoleucine:2-oxoglutarate aminotransferase, EC 2.6.1.42
   2-Oxoglutarate + L-Isoleucine <=> L-Glutamate + 3MOP  (cytosol)
   Genes: OCPOBL_25670
   KEGG R02199; MetaNetX MNXR96228

Subsystem: L-isoleucine biosynthesis V